Cardiolipin Biosynthesis CL(12:0/18:1(11Z)/18:1(11Z)/18:1(9Z)) (PW007958)

Organism: Saccharomyces cerevisiae S288C
Source: YMDB

Reactions of these enzymes among the pathway's metabolites
1. PA(12:0/18:1(11Z)) + Hydrogen Ion + Cytidine triphosphate => Pyrophosphate + CDP-DG(12:0/18:1(11Z)); enzyme: Phosphatidate cytidylyltransferase (CDS1), Phosphatidate cytidylyltransferase, mitochondrial (TAM41)
2. CDP-DG(12:0/18:1(11Z)) + Glycerol 3-phosphate => PGP(12:0/18:1(11Z)) + Hydrogen Ion + Cytidine monophosphate; enzyme: CDP-diacylglycerol--glycerol-3-phosphate 3-phosphatidyltransferase (PGS1)
3. PGP(12:0/18:1(11Z)) + Water => Phosphate + PG(12:0/18:1(11Z)); enzyme: Phosphatidylglycerophosphatase GEP4, mitochondrial (GEP4)
4. PG(12:0/18:1(11Z)) + CDP-DG(18:1(11Z)/18:1(9Z)) => Cytidine monophosphate + Hydrogen Ion + CL(12:0/18:1(11Z)/18:1(11Z)/18:1(9Z)); enzyme: Cardiolipin synthase (CRD1)
5. CL(12:0/18:1(11Z)/18:1(11Z)/18:1(9Z)) => 1-MLCL(0:0/16:0/16:0/16:0); enzyme: Cld1p (N1P9W4)
6. 2-MLCL(16:0/16:0/16:0/0:0) => CL(12:0/18:1(11Z)/18:1(11Z)/18:1(9Z)); enzyme: Taz1p (N1NWI7)

Proteins
Probable 1-acyl-sn-glycerol-3-phosphate acyltransferase (SLC1, YDL052C, P33333); Glycerol-3-phosphate O-acyltransferase 1 (GPT1, YBL011W, P32784); Glycerol-3-phosphate O-acyltransferase 2 (GPT2, YKR067W, P36148); Lysophospholipid acyltransferase (ALE1, YOR175C, Q08548); CDP-diacylglycerol--glycerol-3-phosphate 3-phosphatidyltransferase (PGS1, YCL004W, P25578); Phosphatidate cytidylyltransferase (CDS1, YBR029C, P38221); Cardiolipin synthase (CRD1, YDL142C, Q07560); Lipase 5 (TGL5, YOR081C, Q12043); Lipase 4 (TGL4, YKR089C, P36165); Phosphatidylglycerophosphatase GEP4, mitochondrial (GEP4, YHR100C, P38812); Taz1p (N1NWI7); Cld1p (N1P9W4); Mitochondrial distribution and morphology protein 35 (MDM35, YKL053C-A, O60200); Mitochondrial distribution and morphology protein 10 (MDM10, YAL010C, P18409); Maintenance of mitochondrial morphology protein 1 (MMM1, YLL006W, P41800); Mitochondrial distribution and morphology protein 34 (MDM34, YGL219C, P53083); Phosphatidate cytidylyltransferase, mitochondrial (TAM41, YGR046W, P53230); Protein UPS1, mitochondrial (UPS1, YLR193C, Q05776); Lysophosphatidic acid:oleoyl-CoA acyltransferase 1 (LOA1, YPR139C, Q06508); Mitochondrial distribution and morphology protein 12 (MDM12, YOL009C, Q92328)

Metabolites
Coenzyme A; Glycerol 3-phosphate; Pyrophosphate; LPA(16:0/0:0); Cytidine triphosphate; Palmityl-CoA; Dihydroxyacetone phosphate; Cytidine monophosphate; NADPH; NADP; hexadec-2-enoyl-CoA; palmitoyl-CoA; hydron; water; phosphate; PA(16:0/16:1(9Z)); CL(12:0/18:1(11Z)/18:1(11Z)/18:1(9Z)); 1-MLCL(0:0/16:0/16:0/16:0); 2-MLCL(16:0/16:0/16:0/0:0); CDP-DG(12:0/18:1(11Z)); CDP-DG(18:1(11Z)/18:1(9Z)); PA(12:0/18:1(11Z)); PGP(12:0/18:1(11Z)); PG(12:0/18:1(11Z)); Glycerone phosphate